AGORA2 Rhodococcus rhodochrous ATCC 17895: Benzoate degradation
Organism: Rhodococcus rhodochrous ATCC 17895
7 reactions and 8 genes.

1. 2-Oxo-2,5-dihydrofuran-5-acetate delta3-delat2-isomerase (25K5O2AI), EC 5.3.3.4
   Muconolactone <-> 5-Oxo-4,5-dihydrofuran-2-acetate  (cytosol)
   Genes: L299_RS0114150
   MetaNetX MNXR3657

2. protocatechuate 3,4-dioxygenase (34DCCBR), EC 1.13.11.3
   Protocatechuate + O2 -> 3-Carboxy-cis,cis-muconate + 2 H+  (cytosol)
   Genes: L299_RS0114850 or L299_RS0114855
   MetaNetX MNXR4119

3. 2-Carboxy-2,5-dihydro-5-oxofuran-2-acetate lyase (decyclizing) (PCAB), EC 5.5.1.2
   2-Carboxy-2,5-dihydro-5-oxofuran-2-acetate <-> 3-Carboxy-cis,cis-muconate + H+  (cytosol)
   Genes: L299_RS0114845
   MetaNetX MNXR3655

4. 3-oxoadipyl-CoA thiolase (3OXCOAT), EC 2.3.1.174
   CoA + 3-Oxoadipyl-CoA -> Acetyl-CoA + Succinyl-CoA  (cytosol)

5. catechol 1,2-dioxygenase (CATDOX), EC 1.13.11.1
   Catechol + O2 -> cis,cis-Muconate + H+  (cytosol)
   Genes: L299_RS0114140
   MetaNetX MNXR1048

6. muconate cycloisomerase (MUCCYCI), EC 5.5.1.1
   cis,cis-Muconate + H+ <-> mucolactone  (cytosol)
   Genes: L299_RS0114145
   MetaNetX MNXR3656

7. 4-carboxymuconolactone decarboxylase (CMLDC), EC 4.1.1.44
   2-Carboxy-2,5-dihydro-5-oxofuran-2-acetate + H+ -> 5-Oxo-4,5-dihydrofuran-2-acetate + CO2  (cytosol)
   Genes: L299_RS0132710 or L299_RS0114840
   MetaNetX MNXR228

Genes: L299_RS0114150, L299_RS0114850, L299_RS0114855, L299_RS0114140, L299_RS0132710, L299_RS0114840, L299_RS0114145, L299_RS0114845